L-ascorbate biosynthesis VI (engineered pathway) in Serinicoccus marinus
Subsystem of Serinicoccus-marinus (paromita98/RECONSTRUCTION-OF-GENOME-SCALE-METABOLIC-MODEL), a genome-scale metabolic model of Serinicoccus marinus. It holds 3 reactions and 1 gene.

1. 2-dehydro-D-gluconate:NADP+ 2-oxidoreductase, EC 1.1.1.274
   NADP + 2-Dehydro-D-gluconate <=> H+ + NADPH + 2,5-diketo-D-gluconate  (cytosol)
   Genes: NZ_CP043808_1_1669640_1670455

2. 2-dehydro-L-idonate:NADP+ 5-oxidoreductase, EC 1.1.1.274
   H+ + NADPH + 2,5-diketo-D-gluconate <=> NADP + 2-Dehydro-L-gulonate  (cytosol)
   Genes: NZ_CP043808_1_1669640_1670455

3. 2-dehydro-L-idonate:NADP+ 5-oxidoreductase, EC 1.1.1.274
   NADP + 2-Dehydro-D-galactonate <=> H+ + NADPH + 2,5-diketo-D-gluconate  (cytosol)
   Genes: NZ_CP043808_1_1669640_1670455